One subsystem of KBase model GCF_000801275.2, a genome-scale metabolic model of Vibrio nigripulchritudo: 18 reactions and 13 genes.
The model file names no subsystems; reactions are grouped by the subsystem or pathway that their identifiers have in BiGG, VMH, KEGG or MetaCyc, so a group may be only a fragment of its pathway.

1. phosphoenolpyruvate:D-arabinose-5-phosphate C-(1-carboxyvinyl)transferase (phosphate-hydrolysing, 2-carboxy-2-oxoethyl-forming), EC 2.5.1.55, 4.1.2.16
   H2O + Phosphoenolpyruvate + D-Arabinose5-phosphate => Phosphate + 3-Deoxy-D-manno-octulosonate8-phosphate  (cytosol)
   Genes: VIBNI_RS12640
   KEGG R03254

2. 3-Deoxy-D-manno-octulosonate-8-phosphate 8-phosphohydrolase, EC 3.1.3.45
   H2O + 3-Deoxy-D-manno-octulosonate8-phosphate => Phosphate + KDO  (cytosol)
   Genes: VIBNI_RS14035
   KEGG R03350

3. CTP:3-deoxy-D-manno-octulosonate cytidylyltransferase, EC 2.7.7.38
   CTP + KDO => PPi + H+ + CMP-KDO  (cytosol)
   Genes: VIBNI_RS05210
   KEGG R03351

4. CMP-3-deoxy-D-manno-oct-2-ulosonate:lipid IVA 3-deoxy-D-manno-oct-2-ulosonate transferase, EC 2.4.99.12
   CMP-KDO + Lipid IV(A) => CMP + H+ + KDO-lipid IV(A)  (cytosol)
   KEGG R04658

5. CMP-3-deoxy-D-manno-oct-2-ulosonate:(KDO)-lipid IVA 3-deoxy-D-manno-oct-2-ulosonate transferase, EC 2.4.99.13
   CMP-KDO + KDO-lipid IV(A) => CMP + H+ + kdo2-lipid iva  (cytosol)
   KEGG R06285

6. Endotoxin Synthesis (lauroyl transferase), EC 2.3.1.-, 2.3.1.241
   kdo2-lipid iva + Dodecanoyl-ACP => Lauroyl-KDO2-lipid IV(A) + ACP  (cytosol)
   Genes: VIBNI_RS17620 and VIBNI_RS12015
   KEGG R05146

7. Endotoxin Synthesis (myristoyl transferase), EC 2.3.1.-
   Lauroyl-KDO2-lipid IV(A) + Myristoyl-ACP => kdo2-lipid a + ACP  (cytosol)
   KEGG R05075

8. (R)-3-Hydroxytetradecanoly-[acyl-carrier-protein]:UDP-N-acetyl-glucosamine 3-O-(3-hydroxytetradecanoyl)transferase, EC 2.3.1.129
   UDP-N-acetylglucosamine + H+ + HMA => UDP-3-O-(beta-hydroxymyristoyl)-N-acetylglucosamine + ACP  (cytosol)
   Genes: VIBNI_RS11775
   KEGG R04567

9. UDP-3-O-[(3R)-3-hydroxymyristoyl]-N-acetylglucosamine amidohydrolase, EC 3.5.1.108
   H2O + UDP-3-O-(beta-hydroxymyristoyl)-N-acetylglucosamine <=> Acetate + UDP-3-O-(beta-hydroxymyristoyl)-D-glucosamine  (cytosol)
   Genes: VIBNI_RS01165
   KEGG R04587

10. (3R)-3-hydroxymyristoyl-[acyl-carrier protein]:UDP-3-O-[(3R)-3-hydroxymyristoyl]-alpha-D-glucosamine N-acetyltransferase, EC 2.3.1.191
   UDP-3-O-(beta-hydroxymyristoyl)-D-glucosamine + HMA => UDP-2,3-bis(3-hydroxytetradecanoyl)glucosamine + ACP  (cytosol)
   Genes: VIBNI_RS11785
   KEGG R04550

11. UDP-2,3-bis(3-hydroxytetradecanoyl)glucosamine:2,3-bis-(3-hydroxytetradecanoyl)-alpha-D-glucosaminyl-1-phosphate 2,3-bis(3-hydroxytetradecanoyl)-glucosaminyltransferase, EC 2.4.1.182
   UDP-2,3-bis(3-hydroxytetradecanoyl)glucosamine + Lipid X <=> UDP + Lipid A disaccharide  (cytosol)
   Genes: VIBNI_RS11770
   KEGG R04606

12. ATP:2,3,2',3'-tetrakis(3-hydroxytetradecanoyl)-D-glucosaminyl-beta-D-1,6-glucosaminyl-alpha-phosphate 4-O'-phosphotransferase, EC 2.7.1.130
   ATP + Lipid A disaccharide <=> ADP + H+ + Lipid IV(A)  (cytosol)
   Genes: VIBNI_RS05200
   KEGG R04657

13. UDP-2,3-bis[(3R)-3-hydroxymyristoyl]-alpha-D-glucosamine 2,3-bis[(3R)-3-hydroxymyristoyl]-beta-D-glucosaminyl 1-phosphate phosphohydrolase, EC 3.6.1.54
   H2O + UDP-2,3-bis(3-hydroxytetradecanoyl)glucosamine => 2 H+ + UMP + Lipid X  (cytosol)
   Genes: VIBNI_RS10780
   KEGG R04549

14. D-glycero-beta-D-manno-heptose-7-phosphate aldose-ketose-isomerase, EC 5.3.1.28
   Sedoheptulose7-phosphate => D-Glycero-D-manno-heptose7-phosphate  (cytosol)
   KEGG R09768

15. ATP:D-glycero-beta-D-manno-heptose 7-phosphate 1-phosphotransferase, EC 2.7.1.167
   ATP + D-Glycero-D-manno-heptose7-phosphate => ADP + H+ + D-Glycero-D-manno-heptose1-7-bisphosphate  (cytosol)
   KEGG R05646

16. D-glycero-beta-D-manno-heptose 1,7-bisphosphate 7-phosphohydrolase, EC 3.1.3.82
   H2O + D-Glycero-D-manno-heptose1-7-bisphosphate => Phosphate + D-Glycero-D-manno-heptose1-phosphate  (cytosol)
   Genes: VIBNI_RS12975
   KEGG R05647

17. ATP:D-glycero-beta-D-manno-heptose 1-phosphate adenylyltransferase, EC 2.7.7.70
   ATP + D-Glycero-D-manno-heptose1-phosphate => PPi + ADP-D-glycero-D-manno-heptose  (cytosol)
   KEGG R05644

18. ADP-D-glycero-D-manno-heptose 6-epimerase, EC 5.1.3.20
   ADP-D-glycero-D-manno-heptose <=> ADP-L-glycero-D-manno-heptose  (cytosol)
   Genes: VIBNI_RS17525
   KEGG R05176

Genes: VIBNI_RS05200, VIBNI_RS12640, VIBNI_RS14035, VIBNI_RS12975, VIBNI_RS11770, VIBNI_RS11785, VIBNI_RS01165, VIBNI_RS05210, VIBNI_RS17620, VIBNI_RS12015, VIBNI_RS11775, VIBNI_RS10780, VIBNI_RS17525

Subsystem: Lipopolysaccharide biosynthesis